One subsystem of GCA_040096145.1 (dienerlab/2026_strain_course), a genome-scale metabolic model of an organism or community that the file does not name: 28 reactions and 17 genes.

reaction | equation | compartment | EC | gene rule | PMID
Ethanol:NAD+ oxidoreductase | NAD + Ethanol <=> H+ + NADH + Acetaldehyde | cytosol | 1.1.1.1 | JBBMFH010000005_1_43 or JBBMFH010000012_1_48 or JBBMFH010000019_1_57 or JBBMFH010000020_1_18 or JBBMFH010000021_1_49 or JBBMFH010000036_1_31 or JBBMFH010000064_1_4 | -
(2R,3S)-3-methylmalate:NAD+ oxidoreductase | NAD + D-erythro-3-Methylmalate => CO2 + NADH + 2-Oxobutyrate | cytosol | 1.1.1.85 | JBBMFH010000011_1_69 | -
Glycerol:NAD+ oxidoreductase | NAD + Glycerol <=> H+ + NADH + D-Glyceraldehyde | cytosol | 1.1.1.1 | JBBMFH010000005_1_43 or JBBMFH010000009_1_109 or JBBMFH010000012_1_48 or JBBMFH010000016_1_15 or JBBMFH010000016_1_4 or JBBMFH010000019_1_57 or JBBMFH010000020_1_18 or JBBMFH010000021_1_49 or JBBMFH010000022_1_122 or JBBMFH010000025_1_8 or JBBMFH010000036_1_31 or JBBMFH010000064_1_4 | -
acetyl-CoA:3-methyl-2-oxobutanoate C-acetyltransferase (thioester-hydrolysing, carboxymethyl-forming) | H2O + Acetyl-CoA + 3-Methyl-2-oxobutanoate => H+ + CoA + 2-Isopropylmalate | cytosol | 2.3.3.13 | JBBMFH010000011_1_70 | -
2-Isopropylmalate hydro-lyase | 2-Isopropylmalate <=> H2O + 2-Isopropylmaleate | cytosol | 4.2.1.33 | JBBMFH010000011_1_67 and JBBMFH010000011_1_68 | -
3-Isopropylmalate hydro-lyase | 3-Isopropylmalate <=> H2O + 2-Isopropylmaleate | cytosol | 4.2.1.33 | JBBMFH010000011_1_67 and JBBMFH010000011_1_68 | -
3-isopropylmalate dehydratase | 2-Isopropylmalate <=> 3-Isopropylmalate | cytosol | 4.2.1.33 | JBBMFH010000011_1_67 and JBBMFH010000011_1_68 | -
3-Isopropylmalate:NAD+ oxidoreductase | NAD + 3-Isopropylmalate <=> H+ + NADH + 2-isopropyl-3-oxosuccinate | cytosol | 1.1.1.85 | JBBMFH010000011_1_69 | -
2-Oxo-4-methyl-3-carboxypentanoate decarboxylation | H+ + 2-isopropyl-3-oxosuccinate => CO2 + 4MOP | cytosol | 1.1.1.85 | - | -
4-Methyl-2-oxopentanoate decarboxylase | H+ + 4MOP => CO2 + 3-Methylbutanal | cytosol | 4.1.1.72 | JBBMFH010000025_1_7 | -
3-Methylbutanol:NAD(P) oxidoreductase | NAD + Isoamyl alcohol <=> H+ + NADH + 3-Methylbutanal | cytosol | 1.1.1.1 | JBBMFH010000005_1_43 or JBBMFH010000012_1_48 or JBBMFH010000019_1_57 or JBBMFH010000020_1_18 or JBBMFH010000021_1_49 or JBBMFH010000036_1_31 or JBBMFH010000064_1_4 | -
3-isopropylmalate dehydrogenase | NAD + 3-Isopropylmalate => CO2 + NADH + 4MOP | cytosol | 1.1.1.85 | JBBMFH010000011_1_69 | -
Retinol:NAD+ oxidoreductase | NAD + Retinol <=> H+ + NADH + Retinal | cytosol | 1.1.1.1 | JBBMFH010000005_1_43 or JBBMFH010000012_1_48 or JBBMFH010000019_1_57 or JBBMFH010000020_1_18 or JBBMFH010000021_1_49 or JBBMFH010000036_1_31 or JBBMFH010000064_1_4 | -
(R)-Mevalonate:NAD+ oxidoreductase | NADH + Mevaldate => NAD + Mevalonic acid | cytosol | 1.1.1.1 | JBBMFH010000005_1_43 or JBBMFH010000012_1_48 or JBBMFH010000019_1_57 or JBBMFH010000020_1_18 or JBBMFH010000021_1_49 or JBBMFH010000036_1_31 or JBBMFH010000064_1_4 | -
Propane-1,3-diol:NAD+ 1-oxidoreductase | H+ + NADH + Propanal <=> NAD + Optal | cytosol | 1.1.1.1 | JBBMFH010000005_1_43 or JBBMFH010000012_1_48 or JBBMFH010000019_1_57 or JBBMFH010000020_1_18 or JBBMFH010000021_1_49 or JBBMFH010000036_1_31 or JBBMFH010000064_1_4 | -
Phenylethylalcohol:NAD+ oxidoreductase | NAD + 2-phenylethanol <=> H+ + NADH + alpha-Tolualdehyde | cytosol | 1.1.1.1 | JBBMFH010000005_1_43 or JBBMFH010000012_1_48 or JBBMFH010000019_1_57 or JBBMFH010000020_1_18 or JBBMFH010000021_1_49 or JBBMFH010000036_1_31 or JBBMFH010000064_1_4 | -
(3S)-3-Methyl-2-oxopentanoate carboxy-lyase | H+ + 3MOP => CO2 + 2-Methylbutanal | cytosol | 4.1.1.72 | JBBMFH010000025_1_7 | -
4-Hydroxyphenylethanol:NAD+ oxidoreductase | NAD + Tyrosol <=> H+ + NADH + 4-Hydroxyphenylacetaldehyde | cytosol | 1.1.1.1 | JBBMFH010000005_1_43 or JBBMFH010000012_1_48 or JBBMFH010000019_1_57 or JBBMFH010000020_1_18 or JBBMFH010000021_1_49 or JBBMFH010000036_1_31 or JBBMFH010000064_1_4 | -
rxn03282 | NAD + 5beta-Cholestane-3alpha,7alpha,26-triol <=> H+ + NADH + 3alpha,7alpha-Dihydroxy-5beta-cholestan-26-al | cytosol | 1.1.1.1 | JBBMFH010000005_1_43 or JBBMFH010000012_1_48 or JBBMFH010000019_1_57 or JBBMFH010000020_1_18 or JBBMFH010000021_1_49 or JBBMFH010000036_1_31 or JBBMFH010000064_1_4 | -
3,4-Dihydroxyphenylethyleneglycol:NAD+ oxidoreductase | NAD + 3,4-Dihydroxyphenylethyleneglycol <=> H+ + NADH + 3,4-Dihydroxymandelaldehyde | cytosol | 1.1.1.1 | JBBMFH010000005_1_43 or JBBMFH010000012_1_48 or JBBMFH010000019_1_57 or JBBMFH010000020_1_18 or JBBMFH010000021_1_49 or JBBMFH010000036_1_31 or JBBMFH010000064_1_4 | -
1-hydroxymethylnaphthalene:NAD+ oxidoreductase | NAD + 1-Naphthalenemethanol <=> H+ + NADH + 1-Naphthaldehyde | cytosol | 1.1.1.1 | JBBMFH010000005_1_43 or JBBMFH010000012_1_48 or JBBMFH010000019_1_57 or JBBMFH010000020_1_18 or JBBMFH010000021_1_49 or JBBMFH010000036_1_31 or JBBMFH010000064_1_4 | -
(2-naphthyl)methanol:NAD+ oxidoreductase | NAD + (2-Naphthyl)methanol <=> H+ + NADH + 2-Naphthaldehyde | cytosol | 1.1.1.1 | JBBMFH010000005_1_43 or JBBMFH010000012_1_48 or JBBMFH010000019_1_57 or JBBMFH010000020_1_18 or JBBMFH010000021_1_49 or JBBMFH010000036_1_31 or JBBMFH010000064_1_4 | -
Trichloroethanol:NAD+ oxidoreductase | H+ + NADH + Chloral hydrate => H2O + NAD + Trichloroethanol | cytosol | 1.1.1.1 | JBBMFH010000005_1_43 or JBBMFH010000012_1_48 or JBBMFH010000019_1_57 or JBBMFH010000020_1_18 or JBBMFH010000021_1_49 or JBBMFH010000036_1_31 or JBBMFH010000064_1_4 | -
alcophosphamide:NAD+ oxidoreductase | H+ + NADH + Aldophosphamide <=> NAD + Alcophosphamide | cytosol | 1.1.1.1 | JBBMFH010000005_1_43 or JBBMFH010000012_1_48 or JBBMFH010000019_1_57 or JBBMFH010000020_1_18 or JBBMFH010000021_1_49 or JBBMFH010000036_1_31 or JBBMFH010000064_1_4 | -
2-phenyl-1,3-propanediol monocarbamate:NAD+ oxidoreductase | NAD + 2-Phenyl-1,3-propanediol monocarbamate <=> H+ + NADH + 3-Carbamoyl-2-phenylpropionaldehyde | cytosol | 1.1.1.1 | JBBMFH010000005_1_43 or JBBMFH010000012_1_48 or JBBMFH010000019_1_57 or JBBMFH010000020_1_18 or JBBMFH010000021_1_49 or JBBMFH010000036_1_31 or JBBMFH010000064_1_4 | -
4-hydroxy-5-phenyltetrahydro-1,3-oxazin-2-one:NAD+ oxidoreductase | NAD + 4-Hydroxy-5-phenyltetrahydro-1,3-oxazin-2-one <=> H+ + NADH + 5-Phenyl-1,3-oxazinane-2,4-dione | cytosol | 1.1.1.1 | JBBMFH010000005_1_43 or JBBMFH010000012_1_48 or JBBMFH010000019_1_57 or JBBMFH010000020_1_18 or JBBMFH010000021_1_49 or JBBMFH010000036_1_31 or JBBMFH010000064_1_4 | -
trans-3-Chloro-2-propene-1-ol:NAD+ oxidoreductase | NAD + trans-3-Chloro-2-propene-1-ol <=> H+ + NADH + 3-Chloroallyl aldehyde | cytosol | 1.1.1.1 | JBBMFH010000005_1_43 or JBBMFH010000012_1_48 or JBBMFH010000019_1_57 or JBBMFH010000020_1_18 or JBBMFH010000021_1_49 or JBBMFH010000036_1_31 or JBBMFH010000064_1_4 | -
cis-3-Chloro-2-propene-1-ol:NAD+ oxidoreductase | NAD + cis-3-Chloro-2-propene-1-ol <=> H+ + NADH + cis-3-Chloroallyl aldehyde | cytosol | 1.1.1.1 | JBBMFH010000005_1_43 or JBBMFH010000012_1_48 or JBBMFH010000019_1_57 or JBBMFH010000020_1_18 or JBBMFH010000021_1_49 or JBBMFH010000036_1_31 or JBBMFH010000064_1_4 | -

Subsystem: 3-methylbutanol biosynthesis (engineered)